One subsystem of Model Exported from COBRA Toolbox (emilpaulitz/PCM), a genome-scale metabolic model of an organism or community that the file does not name: 15 reactions and 6 genes.

1. L-glutamate:ferredoxin oxidoreductase (transaminating), EC 1.4.7.1
   alpha-Ketoglutarate, 2-Oxoglutarate + Glutamine + 2 H+, proton + 2 Reduced ferredoxin => 2 Glutamate + 2 Oxidized ferredoxin  (chloroplast)
   Genes: ATBay_0_2G40510

2. L-glutamate:NAD+ oxidoreductase (deaminating)
   H2O, water + Glutamate + NAD+ => NADH + alpha-Ketoglutarate, 2-Oxoglutarate + H+, proton + Ammonia  (chloroplast)
   Genes: ATBay_0_5G52120
   Note: Imported from aragem model, gpr from Uniprot

3. L-glutamate:ferredoxin oxidoreductase (transaminating), EC 1.4.7.1
   alpha-Ketoglutarate, 2-Oxoglutarate + Glutamine + 2 H+, proton + 2 Reduced ferredoxin => 2 Glutamate + 2 Oxidized ferredoxin  (chloroplast)
   Genes: ATBay_0_5G13020

4. L-glutamate:ferredoxin oxidoreductase (transaminating), EC 1.4.7.1
   alpha-Ketoglutarate, 2-Oxoglutarate + Glutamine + 2 H+, proton + 2 Reduced ferredoxin => 2 Glutamate + 2 Oxidized ferredoxin  (chloroplast)
   Genes: ATBay_0_5G52120

5. L-glutamate:NAD+ oxidoreductase (transaminating), EC 1.4.1.14
   NADH + alpha-Ketoglutarate, 2-Oxoglutarate + Glutamine + H+, proton => 2 Glutamate + NAD+  (chloroplast)
   Genes: ATBay_0_5G52120

6. L-glutamate:NADP+ oxidoreductase (transaminating), EC 1.4.1.13
   NADPH + alpha-Ketoglutarate, 2-Oxoglutarate + Glutamine + H+, proton => NADP+ + 2 Glutamate  (chloroplast)
   Genes: ATBay_0_5G52120

7. L-glutamate:NAD+ oxidoreductase (deaminating) (reversible)
   NADH + alpha-Ketoglutarate, 2-Oxoglutarate + H+, proton + Ammonia => H2O, water + Glutamate + NAD+  (chloroplast)
   Genes: ATBay_0_5G52120
   Note: Imported from aragem model, gpr from Uniprot

8. carbon-dioxide:ammonia ligase (ADP-forming,carbamate-phosphorylating)
   H2O, water + 2 Adenosine 5-triphosphate + CO2, carbon dioxide + Ammonia => 2 Adenosine 5-diphosphate + Orthophosphate + 3 H+, proton + Carbamoyl phosphate  (chloroplast)
   Genes: ATBay_0_1G36850
   Note: Imported from aragem model, gpr from Uniprot

9. ATP:carbamate phosphotransferase (reversible), EC 6.3.5.5
   Adenosine 5-diphosphate + H+, proton + Carbamoyl phosphate => Adenosine 5-triphosphate + Carbamate  (chloroplast)
   Genes: ATBay_0_1G36850

10. ATP:carbamate phosphotransferase, EC 6.3.5.5
   Adenosine 5-triphosphate + Carbamate => Adenosine 5-diphosphate + H+, proton + Carbamoyl phosphate  (chloroplast)
   Genes: ATBay_0_1G36850

11. ATP:carbamate phosphotransferase (reversible), EC 6.3.5.5
   Adenosine 5-diphosphate + H+, proton + Carbamoyl phosphate => Adenosine 5-triphosphate + Carbamate  (chloroplast)
   Genes: ATBay_0_3G36840

12. ATP:carbamate phosphotransferase, EC 6.3.5.5
   Adenosine 5-triphosphate + Carbamate => Adenosine 5-diphosphate + H+, proton + Carbamoyl phosphate  (chloroplast)
   Genes: ATBay_0_3G36840

13. carbamate hydro-lyase;
   H+, proton + Bicarbonate + Cyanate => Carbamate + CO2, carbon dioxide  (chloroplast)
   Note: Evidence and GPR from Uniprot or BRENDA

14. carbonate hydro-lyase (carbon-dioxide-forming) (reversible), EC 4.2.1.1
   H2O, water + CO2, carbon dioxide => H+, proton + Bicarbonate  (chloroplast)
   Genes: ATBay_0_3G10580

15. carbonate hydro-lyase (carbon-dioxide-forming), EC 4.2.1.1
   H+, proton + Bicarbonate => H2O, water + CO2, carbon dioxide  (chloroplast)
   Genes: ATBay_0_3G10580

Subsystem: Nitrogen metabolism